One subsystem of Clostridium_thermocellum_ATCC_27405_SEED_model (yw595/SEED), a genome-scale metabolic model of Acetivibrio thermocellus ATCC 27405: 4 reactions and 5 genes.
The model file names no subsystems; reactions are grouped by the subsystem or pathway that their identifiers have in BiGG, VMH, KEGG or MetaCyc, so a group may be only a fragment of its pathway.

1. ATP:alpha-D-glucose-1-phosphate adenyltransferase, EC 2.7.7.27
   ATP + Glucose-1-phosphate <-> PPi + ADPglucose  (cytosol)
   Genes: peg.1738 and peg.1739

2. CTP:D-glucose-1-phosphate cytidylyltransferase, EC 2.7.7.33
   CTP + Glucose-1-phosphate <-> PPi + CDP-glucose  (cytosol)
   Genes: peg.2620

3. 1,4-beta-D-Glucan glucohydrolase, EC 3.2.1.74
   H2O + CELB <-> 2 D-Glucose  (cytosol)
   Genes: (peg.2216) or (peg.2308)

4. beta-D-Glucoside glucohydrolase, EC 3.2.1.21
   H2O + CELB <-> 2 beta-D-Glucose  (cytosol)
   Genes: (peg.2216) or (peg.2308)

Subsystem: Starch and sucrose metabolism